Metabolic pathways - Sphingorhabdus lacus (part 6 of 8)
KEGG pathway slaa01100
Organism: Sphingorhabdus lacus (Prokaryotes > Bacteria > Alphaproteobacteria > Sphingorhabdus)
Derived from the reference map by orthology, which does not show that the pathway is active here.
Only part of this genome's gene assignments is listed here.

Further reactions
  Benzyl alcohol <=> Benzaldehyde. Benzyl alcohol + NAD+ <=> Benzaldehyde + NADH + H+ (R01763, EC 1.1.1.90). Catalysed by aryl-alcohol dehydrogenase: EUU25_00845, EUU25_08555.
  L-Ornithine <=> D-Ornithine (R00672, EC 5.1.1.10). Catalysed by amino-acid racemase: EUU25_04515.
  L-Arogenate <=> L-Phenylalanine. L-Arogenate <=> L-Phenylalanine + H2O + CO2 (R00691, EC 4.2.1.51). Catalysed by prephenate dehydratase: EUU25_01660.
  6-Dehydro-D-glucose <=> D-Glucose. D-Glucose + NADP+ <=> 6-Dehydro-D-glucose + NADPH + H+ (R12997, EC 1.1.1.432). Catalysed by 6-dehydroglucose reductase: EUU25_09990.
  L-Ornithine <=> Putrescine. L-Ornithine <=> Putrescine + CO2 (R00670, EC 4.1.1.17). Catalysed by ornithine decarboxylase: EUU25_04065.
  Choline <=> Betaine aldehyde. Choline + Acceptor <=> Betaine aldehyde + Reduced acceptor (R01025, EC 1.1.99.1). Catalysed by choline dehydrogenase: betA (EUU25_02170).
  D-Arginine <=> 5-Guanidino-2-oxopentanoate. D-Arginine + Acceptor + H2O <=> 5-Guanidino-2-oxopentanoate + Ammonia + Reduced acceptor (R11018, EC 1.4.99.6). Catalysed by D-arginine dehydrogenase: EUU25_07010.
  Hexadecanoic acid <=> Palmitoyl-CoA. ATP + Hexadecanoic acid + CoA <=> AMP + Palmitoyl-CoA + Diphosphate (R01280, EC 6.2.1.3). Catalysed by long-chain-fatty-acid---CoA ligase: EUU25_02690, EUU25_08440, EUU25_10050.
  Ubiquinone + NADH + H+ => Ubiquinol + NAD+. Ubiquinone + NADH + H+ + 4 H+ <=> Ubiquinol + NAD+ + 4 H+ (R11945, EC 7.1.1.2). Catalysed by NADH-quinone oxidoreductase subunit A: EUU25_04355; NADH-quinone oxidoreductase subunit B: EUU25_04350; NADH-quinone oxidoreductase subunit C: EUU25_04345; NADH-quinone oxidoreductase subunit D: EUU25_04340; NADH-quinone oxidoreductase subunit E: EUU25_04330; NADH-quinone oxidoreductase subunit F: nuoF (EUU25_04325); NADH-quinone oxidoreductase subunit G: EUU25_04320; NADH-quinone oxidoreductase subunit H: nuoH (EUU25_04315); NADH-quinone oxidoreductase subunit I: nuoI (EUU25_04310); NADH-quinone oxidoreductase subunit J: EUU25_04305; NADH-quinone oxidoreductase subunit K: nuoK (EUU25_04300); NADH-quinone oxidoreductase subunit L: EUU25_04295; NADH-quinone oxidoreductase subunit M: EUU25_04290; NADH-quinone oxidoreductase subunit N: nuoN (EUU25_04285).
  D-Ribose 5-phosphate <=> 5-Phospho-alpha-D-ribose 1-diphosphate. ATP + D-Ribose 5-phosphate <=> AMP + 5-Phospho-alpha-D-ribose 1-diphosphate (R01049, EC 2.7.6.1). Catalysed by ribose-phosphate pyrophosphokinase: prs (EUU25_06205), EUU25_12940.
  Thiosulfate <=> Sulfate. Thiosulfate + 5 H2O + 8 Ferricytochrome c <=> 2 Sulfate + 8 Ferrocytochrome c + 10 H+ (R10151). Catalysed by S-disulfanyl-L-cysteine oxidoreductase SoxD: EUU25_00605.
  Salicylate <=> 2,5-Dihydroxybenzoate. Salicylate + NADH + Oxygen + H+ <=> 2,5-Dihydroxybenzoate + NAD+ + H2O (R07709, EC 1.14.13.172). Catalysed by salicylate 5-hydroxylase large subunit: EUU25_00840; salicylate 5-hydroxylase small subunit: EUU25_00835.
  Salicylate <=> 2,5-Dihydroxybenzoate. Salicylate + NADPH + Oxygen + H+ <=> 2,5-Dihydroxybenzoate + NADP+ + H2O (R07710, EC 1.14.13.172). Catalysed by salicylate 5-hydroxylase large subunit: EUU25_00840; salicylate 5-hydroxylase small subunit: EUU25_00835.
  2-Oxoadipate <=> Glutaryl-CoA. 2-Oxoadipate + CoA + NAD+ <=> Glutaryl-CoA + CO2 + NADH + H+ (R01933, EC 1.2.1.-). Catalysed by dihydrolipoyl dehydrogenase: lpdA; 2-oxoglutarate dehydrogenase E2 component (dihydrolipoamide succinyltransferase): odhB.
  Malonyl-[acyl-carrier protein] + Hexadecanoyl-[acp] <=> 3-Oxostearoyl-[acp]. Hexadecanoyl-[acp] + Malonyl-[acyl-carrier protein] <=> 3-Oxostearoyl-[acp] + Acyl-carrier protein + CO2 (R07762, EC 2.3.1.179). Catalysed by 3-oxoacyl-[acyl-carrier-protein] synthase II: fabF.
  3-Oxostearoyl-[acp] <=> (3R)-3-Hydroxyoctadecanoyl-[acyl-carrier protein]. 3-Oxostearoyl-[acp] + NADPH + H+ <=> (3R)-3-Hydroxyoctadecanoyl-[acyl-carrier protein] + NADP+ (R07763, EC 1.1.1.100). Catalysed by 3-oxoacyl-[acyl-carrier protein] reductase: EUU25_00590, EUU25_04755, fabG.
  (3R)-3-Hydroxyoctadecanoyl-[acyl-carrier protein] <=> (2E)-Octadecenoyl-[acp]. (3R)-3-Hydroxyoctadecanoyl-[acyl-carrier protein] <=> (2E)-Octadecenoyl-[acp] + H2O (R07764, EC 2.3.1.-, 4.2.1.-). Catalysed by 3-hydroxyacyl-[acyl-carrier-protein] dehydratase: fabZ.
  (2E)-Octadecenoyl-[acp] <=> Octadecanoyl-[acyl-carrier protein]. (2E)-Octadecenoyl-[acp] + NADH + H+ <=> Octadecanoyl-[acyl-carrier protein] + NAD+ (R07765, EC 1.3.1.9). Catalysed by enoyl-[acyl-carrier protein] reductase I: fabI; enoyl-[acyl-carrier protein] reductase II: EUU25_01090, EUU25_02710.
  Retinol <=> Retinal. Retinol + NAD+ <=> Retinal + NADH + H+ (R02124, EC 1.1.1.1). Catalysed by alcohol dehydrogenase: EUU25_11700; S-(hydroxymethyl)glutathione dehydrogenase / alcohol dehydrogenase: EUU25_02270, EUU25_08625, EUU25_13705.
  Links beta-Carotene and Zeaxanthin. beta-Carotene + 4 Reduced ferredoxin + 2 H+ + 2 Oxygen <=> Zeaxanthin + 4 Oxidized ferredoxin + 2 H2O (R09747, EC 1.14.15.24). Catalysed by beta-carotene 3-hydroxylase: EUU25_11290.
  CoA <=> Acyl-carrier protein. CoA + Apo-[acyl-carrier protein] <=> Adenosine 3',5'-bisphosphate + Acyl-carrier protein (R01625, EC 2.7.8.7). Catalysed by holo-[acyl-carrier protein] synthase: EUU25_13165.
  Pantetheine 4'-phosphate <=> Dephospho-CoA. Dephospho-CoA + H2O <=> Pantetheine 4'-phosphate + AMP (R03036, EC 3.6.1.9). Catalysed by nucleoside triphosphate diphosphatase: EUU25_03800.
  Acetoacetyl-CoA <=> Acetoacetate. Succinyl-CoA + Acetoacetate <=> Succinate + Acetoacetyl-CoA (R00410, EC 2.8.3.5). Catalysed by 3-oxoacid CoA-transferase subunit A: EUU25_11245; 3-oxoacid CoA-transferase subunit B: EUU25_11225.
  Acetoacetyl-CoA <=> (S)-3-Hydroxybutanoyl-CoA. (S)-3-Hydroxybutanoyl-CoA + NADP+ <=> Acetoacetyl-CoA + NADPH + H+ (R01976, EC 1.1.1.157). Catalysed by 3-hydroxybutyryl-CoA dehydrogenase: EUU25_11950.
  (S)-3-Hydroxybutanoyl-CoA <=> (R)-3-Hydroxybutanoyl-CoA (R03276, EC 5.1.2.3). Catalysed by 3-hydroxyacyl-CoA dehydrogenase / enoyl-CoA hydratase / 3-hydroxybutyryl-CoA epimerase: EUU25_02525.
  (R)-3-Hydroxybutanoyl-CoA <=> Poly-beta-hydroxybutyrate. n (R)-3-Hydroxybutanoyl-CoA <=> Poly-beta-hydroxybutyrate + n CoA (R04254, EC 2.3.1.304). Catalysed by poly[(R)-3-hydroxyalkanoate] polymerase subunit PhaC: EUU25_01995, EUU25_09605.
  Poly-beta-hydroxybutyrate <=> (R)-3-((R)-3-Hydroxybutanoyloxy)butanoate. Poly-beta-hydroxybutyrate + H2O <=> Poly[(R)-3-hydroxybutanoate]x + (R)-3-((R)-3-Hydroxybutanoyloxy)butanoate (R05118, EC 3.1.1.75). Catalysed by poly(3-hydroxybutyrate) depolymerase: phaZ (EUU25_14920).
  3-Oxopropanoate <=> beta-Alanine. L-Alanine + 3-Oxopropanoate <=> Pyruvate + beta-Alanine (R00907, EC 2.6.1.18). Catalysed by beta-alanine--pyruvate transaminase: EUU25_02365.
  Propanoyl-CoA <=> 2-Methylacetoacetyl-CoA. Propanoyl-CoA + Acetyl-CoA <=> CoA + 2-Methylacetoacetyl-CoA (R00927, EC 2.3.1.16). Catalysed by acetyl-CoA acyltransferase: EUU25_08570, EUU25_11515, EUU25_14950.
  Propanoyl-CoA <=> Enzyme N6-(S-propyldihydrolipoyl)lysine. Propanoyl-CoA + Enzyme N6-(dihydrolipoyl)lysine <=> CoA + Enzyme N6-(S-propyldihydrolipoyl)lysine (R10998, EC 2.3.1.168). Catalysed by 2-oxoisovalerate dehydrogenase E2 component (dihydrolipoyl transacylase): EUU25_04450.
  2-Chloro-3-oxoadipate <=> 2,5-Dichloro-4-oxohex-2-enedioate. 2,5-Dichloro-4-oxohex-2-enedioate + 2 NADH + 2 H+ <=> 2-Chloro-3-oxoadipate + Hydrochloric acid + 2 NAD+ (R06848, EC 1.3.1.32). Catalysed by maleylacetate reductase: EUU25_00715.
  2,5-Dichloro-4-oxohex-2-enedioate <=> 2,5-Dichloro-carboxymethylenebut-2-en-4-olide. 2,5-Dichloro-carboxymethylenebut-2-en-4-olide + H2O <=> 2,5-Dichloro-4-oxohex-2-enedioate (R06835, EC 3.1.1.45). Catalysed by carboxymethylenebutenolidase: EUU25_01775, EUU25_07880.
  L-Glutamate <=> L-Glutamine. L-Glutamine + H2O <=> L-Glutamate + Ammonia (R00256, EC 3.5.1.2, 6.3.5.5). Catalysed by carbamoyl-phosphate synthase large subunit: carB, EUU25_13510; carbamoyl-phosphate synthase small subunit: carA; phosphoribosylformylglycinamidine synthase subunit PurQ / glutaminase: purQ.
  L-Glutamate <=> D-Glutamate (R00260, EC 5.1.1.3). Catalysed by glutamate racemase: murI (EUU25_04040).
  2-Oxoglutarate <=> L-Glutamate. 2 L-Glutamate + NADP+ <=> L-Glutamine + 2-Oxoglutarate + NADPH + H+ (R00114, EC 1.4.1.13). Catalysed by glutamate synthase (NADPH) large chain: gltB; glutamate synthase (NADPH) small chain: EUU25_14025.
  L-Glutamate <=> (S)-1-Pyrroline-5-carboxylate. (S)-1-Pyrroline-5-carboxylate + NAD+ + 2 H2O <=> L-Glutamate + NADH + H+ (R00707, EC 1.2.1.88). Catalysed by RHH-type transcriptional regulator, proline utilization regulon repressor / proline dehydrogenase / delta 1-pyrroline-5-carboxylate dehydrogenase: EUU25_01810.
  2-Oxoglutarate <=> L-Glutamate. L-Glutamate + NAD+ + H2O <=> 2-Oxoglutarate + Ammonia + NADH + H+ (R00243, EC 1.4.1.2). Catalysed by glutamate dehydrogenase: EUU25_01750.
  (4R)-4-Hydroxy-2-oxoglutarate <=> L-erythro-4-Hydroxyglutamate. L-erythro-4-Hydroxyglutamate + 2-Oxoglutarate <=> (4R)-4-Hydroxy-2-oxoglutarate + L-Glutamate (R05052, EC 2.6.1.1). Catalysed by aspartate aminotransferase: EUU25_12545.
  L-erythro-4-Hydroxyglutamate <=> L-1-Pyrroline-3-hydroxy-5-carboxylate. L-1-Pyrroline-3-hydroxy-5-carboxylate + NAD+ + 2 H2O <=> L-erythro-4-Hydroxyglutamate + NADH + H+ (R04444, EC 1.2.1.88). Catalysed by RHH-type transcriptional regulator, proline utilization regulon repressor / proline dehydrogenase / delta 1-pyrroline-5-carboxylate dehydrogenase: EUU25_01810.
  L-erythro-4-Hydroxyglutamate <=> L-1-Pyrroline-3-hydroxy-5-carboxylate. L-1-Pyrroline-3-hydroxy-5-carboxylate + NADP+ + 2 H2O <=> L-erythro-4-Hydroxyglutamate + NADPH + H+ (R04445, EC 1.2.1.88). Catalysed by RHH-type transcriptional regulator, proline utilization regulon repressor / proline dehydrogenase / delta 1-pyrroline-5-carboxylate dehydrogenase: EUU25_01810.
  L-erythro-4-Hydroxyglutamate <=> L-4-Hydroxyglutamate semialdehyde. L-erythro-4-Hydroxyglutamate + NADH + H+ <=> L-4-Hydroxyglutamate semialdehyde + NAD+ + H2O (R05051, EC 1.2.1.88). Catalysed by RHH-type transcriptional regulator, proline utilization regulon repressor / proline dehydrogenase / delta 1-pyrroline-5-carboxylate dehydrogenase: EUU25_01810.
  (4R)-4-Hydroxy-2-oxoglutarate <=> L-erythro-4-Hydroxyglutamate. D-Aspartate + (4R)-4-Hydroxy-2-oxoglutarate <=> Oxaloacetate + L-erythro-4-Hydroxyglutamate (R05053, EC 2.6.1.21). Catalysed by D-alanine transaminase: EUU25_07500.
  Glycine <=> L-Threonine. L-Threonine <=> Glycine + Acetaldehyde (R00751, EC 4.1.2.48). Catalysed by threonine aldolase: EUU25_15325.
  Pyruvate <=> (S)-Lactate. (S)-Lactate + 2 Ferricytochrome c <=> Pyruvate + 2 Ferrocytochrome c + 2 H+ (R00196, EC 1.1.2.3). Catalysed by L-lactate dehydrogenase (cytochrome): EUU25_04710.
  Acetate <=> Acetyl adenylate. ATP + Acetate <=> Diphosphate + Acetyl adenylate (R00316, EC 6.2.1.1). Catalysed by acetyl-CoA synthetase: acs.
  Acetyl adenylate <=> Acetyl-CoA. Acetyl adenylate + CoA <=> AMP + Acetyl-CoA (R00236, EC 6.2.1.1). Catalysed by acetyl-CoA synthetase: acs.
  Acetaldehyde <=> Acetate. Acetaldehyde + NAD+ + H2O <=> Acetate + NADH + H+ (R00710, EC 1.2.1.3). Catalysed by aldehyde dehydrogenase (NAD+): EUU25_02295.
  Pyruvate <=> L-Cysteine. L-Cysteine + H2O <=> Hydrogen sulfide + Pyruvate + Ammonia (R00782, EC 4.4.1.13). Catalysed by cysteine-S-conjugate beta-lyase: metC.
  L-Cystine <=> Thiocysteine. L-Cystine + H2O <=> Pyruvate + Ammonia + Thiocysteine (R02408, EC 4.4.1.13). Catalysed by cysteine-S-conjugate beta-lyase: metC.
  L-Cysteate <=> 3-Sulfopyruvate. L-Cysteate + 2-Oxoglutarate <=> 3-Sulfopyruvate + L-Glutamate (R02433, EC 2.6.1.1). Catalysed by aspartate aminotransferase: EUU25_12545.
  Pyruvate <=> D-Alanine. D-Alanine + 2-Oxoglutarate <=> Pyruvate + D-Glutamate (R01148, EC 2.6.1.21). Catalysed by D-alanine transaminase: EUU25_07500.
  D-Alanine <=> D-Alanyl-D-alanine. ATP + 2 D-Alanine <=> ADP + Orthophosphate + D-Alanyl-D-alanine (R01150, EC 6.3.2.4). Catalysed by D-alanine-D-alanine ligase: EUU25_06650.
  Pyruvate <=> D-Alanine. D-Amino acid + Pyruvate <=> 2-Oxo acid + D-Alanine (R01344, EC 2.6.1.21). Catalysed by D-alanine transaminase: EUU25_07500.
  Pyruvate <=> Mercaptopyruvate. Mercaptopyruvate + Thioredoxin <=> Hydrogen sulfide + Pyruvate + Thioredoxin disulfide (R03105, EC 2.8.1.2). Catalysed by thiosulfate/3-mercaptopyruvate sulfurtransferase: sseA (EUU25_11940).
  L-Cysteine <=> D-Cysteine (R00903, EC 5.1.1.10). Catalysed by amino-acid racemase: EUU25_04515.
  3-Sulfinylpyruvate <=> 3-Sulfino-L-alanine. 3-Sulfino-L-alanine + 2-Oxoglutarate <=> 3-Sulfinylpyruvate + L-Glutamate (R02619, EC 2.6.1.1). Catalysed by aspartate aminotransferase: EUU25_12545.
  L-Cysteine + [Enzyme]-cysteine <=> [Enzyme]-S-sulfanylcysteine. [Enzyme]-cysteine + L-Cysteine <=> [Enzyme]-S-sulfanylcysteine + L-Alanine (R07460, EC 2.8.1.7). Catalysed by cysteine desulfurase: EUU25_05880, EUU25_05885.
  Mercaptopyruvate <=> L-Cysteine. L-Cysteine + 2-Oxoglutarate <=> Mercaptopyruvate + Glutamate (R00896, EC 2.6.1.1). Catalysed by aspartate aminotransferase: EUU25_12545.
  Phosphoenolpyruvate <=> Pyruvate. Nucleoside triphosphate + Pyruvate <=> NDP + Phosphoenolpyruvate (R02320, EC 2.7.1.40). Catalysed by pyruvate kinase: pyk.
  Oxaloacetate <=> L-Aspartate. L-Aspartate + H2O + Oxygen <=> Oxaloacetate + Ammonia + Hydrogen peroxide (R00357, EC 1.4.3.16). Catalysed by L-aspartate oxidase: EUU25_09720.
  Glyoxylate <=> Glycolate. Glycolate + NAD+ <=> Glyoxylate + NADH + H+ (R00717, EC 1.1.1.26). Catalysed by glyoxylate reductase: EUU25_01605.
  2-Oxoglutarate <=> Succinyl-CoA. 2-Oxoglutarate + CoA + NAD+ <=> Succinyl-CoA + CO2 + NADH + H+ (R08549, EC 1.2.1.105). Catalysed by 2-oxoglutarate dehydrogenase E1 component: EUU25_12500; dihydrolipoyl dehydrogenase: lpdA; 2-oxoglutarate dehydrogenase E2 component (dihydrolipoamide succinyltransferase): odhB.
  D-Glutamate <=> D-Glutamine. D-Glutamine + H2O <=> D-Glutamate + Ammonia (R01579, EC 3.5.1.2). Catalysed by phosphoribosylformylglycinamidine synthase subunit PurQ / glutaminase: purQ.
  L-Glutamine <=> D-Glutamine (R00579, EC 5.1.1.10). Catalysed by amino-acid racemase: EUU25_04515.
  2-Methylpropanoyl-CoA <=> 2-Methylprop-2-enoyl-CoA. 2-Methylpropanoyl-CoA + Acceptor <=> 2-Methylprop-2-enoyl-CoA + Reduced acceptor (R02661, EC 1.3.8.7). Catalysed by acyl-CoA dehydrogenase: EUU25_02725, EUU25_06480, EUU25_08385, EUU25_13710, EUU25_13720.
  2-Methylprop-2-enoyl-CoA <=> (S)-3-Hydroxyisobutyryl-CoA. 2-Methylprop-2-enoyl-CoA + H2O <=> (S)-3-Hydroxyisobutyryl-CoA (R04224, EC 4.2.1.17). Catalysed by enoyl-CoA hydratase: EUU25_01235; 3-hydroxyacyl-CoA dehydrogenase / enoyl-CoA hydratase / 3-hydroxybutyryl-CoA epimerase: EUU25_02525.
  (S)-3-Hydroxyisobutyrate <=> (S)-Methylmalonate semialdehyde. (S)-3-Hydroxyisobutyrate + NAD+ <=> (S)-Methylmalonate semialdehyde + NADH + H+ (R05066, EC 1.1.1.31). Catalysed by 3-hydroxyisobutyrate dehydrogenase: EUU25_02315, mmsB (EUU25_16160).
  (S)-Methylmalonate semialdehyde <=> Propanoyl-CoA. (S)-Methylmalonate semialdehyde + CoA + NAD+ <=> Propanoyl-CoA + CO2 + NADH + H+ (R00935, EC 1.2.1.27). Catalysed by malonate-semialdehyde dehydrogenase (acetylating) / methylmalonate-semialdehyde dehydrogenase: EUU25_16155.
  (S)-Methylmalonate semialdehyde <=> Methylmalonate. (S)-Methylmalonate semialdehyde + NAD+ + H2O <=> Methylmalonate + NADH + H+ (R03869, EC 1.2.1.3). Catalysed by aldehyde dehydrogenase (NAD+): EUU25_02295.
  (S)-Methylmalonate semialdehyde <=> L-3-Aminoisobutanoate. L-Alanine + (S)-Methylmalonate semialdehyde <=> Pyruvate + L-3-Aminoisobutanoate (R04187, EC 2.6.1.18). Catalysed by beta-alanine--pyruvate transaminase: EUU25_02365.
  2-Methylpropanoyl-CoA <=> [Dihydrolipoyllysine-residue (2-methylpropanoyl)transferase] S-(2-methylpropanoyl)dihydrolipoyllysine. 2-Methylpropanoyl-CoA + Enzyme N6-(dihydrolipoyl)lysine <=> CoA + [Dihydrolipoyllysine-residue (2-methylpropanoyl)transferase] S-(2-methylpropanoyl)dihydrolipoyllysine (R02662, EC 2.3.1.168). Catalysed by 2-oxoisovalerate dehydrogenase E2 component (dihydrolipoyl transacylase): EUU25_04450.
  Phenylpyruvate <=> 2-Hydroxyphenylacetate. Phenylpyruvate + Oxygen <=> 2-Hydroxyphenylacetate + CO2 (R01372, EC 1.13.11.27). Catalysed by 4-hydroxyphenylpyruvate dioxygenase: hppD.
  D-Phenylalanine <=> Phenylpyruvate. D-Phenylalanine + 2-Oxoglutarate <=> Phenylpyruvate + D-Glutamate (R01582, EC 2.6.1.21). Catalysed by D-alanine transaminase: EUU25_07500.
  2-Phenylacetamide <=> Phenylacetic acid. 2-Phenylacetamide + H2O <=> Phenylacetic acid + Ammonia (R02540, EC 3.5.1.4). Catalysed by amidase: EUU25_10805.
  Phenylacetic acid <=> Phenylacetaldehyde. Phenylacetaldehyde + NAD+ + H2O <=> Phenylacetic acid + NADH + H+ (R02536, EC 1.2.1.39). Catalysed by phenylacetaldehyde dehydrogenase: EUU25_00690.
  Benzene-1,2,4-triol <=> 2-Maleylacetate. Benzene-1,2,4-triol + Oxygen <=> 2-Maleylacetate (R03891, EC 1.13.11.37). Catalysed by hydroxyquinol 1,2-dioxygenase: EUU25_00720.
  Benzene-1,2,4-triol <=> 3-Hydroxy-cis,cis-muconate. Benzene-1,2,4-triol + Oxygen <=> 3-Hydroxy-cis,cis-muconate (R04061, EC 1.13.11.37). Catalysed by hydroxyquinol 1,2-dioxygenase: EUU25_00720.
  2,5-Dihydroxybenzoate <=> Maleylpyruvate. 2,5-Dihydroxybenzoate + Oxygen <=> Maleylpyruvate (R02656, EC 1.13.11.4). Catalysed by gentisate 1,2-dioxygenase: gtdA (EUU25_00870), EUU25_08745.
  3-Fumarylpyruvate <=> Fumarate + Pyruvate. 3-Fumarylpyruvate + H2O <=> Fumarate + Pyruvate (R01085, EC 3.7.1.20). Catalysed by fumarylpyruvate hydrolase: EUU25_00865, EUU25_08755.
  L-Phenylalanine <=> 2-Phenylacetamide. L-Phenylalanine + Oxygen <=> 2-Phenylacetamide + CO2 (R00698, EC 1.11.1.21). Catalysed by catalase-peroxidase: katG (EUU25_05435).
  L-Phenylalanine <=> L-Tyrosine. Tetrahydrobiopterin + L-Phenylalanine + Oxygen <=> Dihydrobiopterin + L-Tyrosine + H2O (R01795, EC 1.14.16.1). Catalysed by phenylalanine-4-hydroxylase: EUU25_04785.
  4-Hydroxyphenylacetaldehyde <=> 4-Hydroxyphenylacetate. 4-Hydroxyphenylacetaldehyde + NAD+ + H2O <=> 4-Hydroxyphenylacetate + NADH + H+ (R02695, EC 1.2.1.39). Catalysed by phenylacetaldehyde dehydrogenase: EUU25_00690.
  Mandelonitrile <=> Prunasin. Prunasin + H2O <=> Mandelonitrile + D-Glucose (R02558, EC 3.2.1.21). Catalysed by beta-glucosidase: bglX (EUU25_00815), EUU25_09780, EUU25_16385, EUU25_16415.
  Prunasin <=> Amygdalin. Prunasin + D-Glucose <=> Amygdalin + H2O (R02985, EC 3.2.1.21). Catalysed by beta-glucosidase: bglX, EUU25_09780, EUU25_16385, EUU25_16415.
  Quercetin <=> Isoquercitrin. Isoquercitrin + H2O <=> Quercetin + beta-D-Glucose (R13065, EC 3.2.1.21). Catalysed by beta-glucosidase: bglX, EUU25_09780, EUU25_16385, EUU25_16415.
  4-Coumaryl alcohol <=> p-Hydroxyphenyl lignin (R04007, EC 1.11.1.21). Catalysed by catalase-peroxidase: katG.
  Coniferyl alcohol <=> Guaiacyl lignin (R02596, EC 1.11.1.21). Catalysed by catalase-peroxidase: katG.
  Sinapyl alcohol <=> Syringyl lignin (R03919, EC 1.11.1.21). Catalysed by catalase-peroxidase: katG.
  Itaconate <=> Itaconyl-CoA. ATP + Itaconate + CoA <=> ADP + Orthophosphate + Itaconyl-CoA (R02404, EC 6.2.1.5). Catalysed by succinyl-CoA synthetase alpha subunit: sucD; succinyl-CoA synthetase beta subunit: EUU25_11805.
  GTP <=> GMP. GTP + H2O <=> GMP + Diphosphate (R00426, EC 3.6.1.9). Catalysed by nucleoside triphosphate diphosphatase: EUU25_03800.
  GTP <=> Guanosine 3'-diphosphate 5'-triphosphate. ATP + GTP <=> AMP + Guanosine 3'-diphosphate 5'-triphosphate (R00429, EC 2.7.6.5). Catalysed by GTP diphosphokinase / guanosine-3',5'-bis(diphosphate) 3'-diphosphatase: EUU25_00095.
  Guanosine 3'-diphosphate 5'-triphosphate <=> Guanosine 3',5'-bis(diphosphate). Guanosine 3'-diphosphate 5'-triphosphate + H2O <=> Guanosine 3',5'-bis(diphosphate) + Orthophosphate (R03409, EC 3.6.1.11, 3.6.1.40). Catalysed by exopolyphosphatase / guanosine-5'-triphosphate,3'-diphosphate pyrophosphatase: EUU25_02450, EUU25_09450.
  Guanosine 3',5'-bis(diphosphate) <=> GDP. Guanosine 3',5'-bis(diphosphate) + H2O <=> GDP + Diphosphate (R00336, EC 3.1.7.2). Catalysed by GTP diphosphokinase / guanosine-3',5'-bis(diphosphate) 3'-diphosphatase: EUU25_00095.
  GDP <=> GTP. GTP + Pyruvate <=> GDP + Phosphoenolpyruvate (R00430, EC 2.7.1.40). Catalysed by pyruvate kinase: pyk.
  Xanthosine 5'-phosphate <=> Xanthosine. Xanthosine 5'-phosphate + H2O <=> Xanthosine + Orthophosphate (R02719, EC 3.1.3.5). Catalysed by 5'/3'-nucleotidase: surE.
  dGTP <=> dGMP. dGTP + H2O <=> dGMP + Diphosphate (R01855, EC 3.6.1.-). Catalysed by XTP/dITP diphosphohydrolase: rdgB (EUU25_07755).
  dGTP <=> Deoxyguanosine. dGTP + H2O <=> Deoxyguanosine + Triphosphate (R01856, EC 3.1.5.1). Catalysed by dGTPase: EUU25_06625.
  Deoxyguanosine <=> dGMP. dGMP + H2O <=> Deoxyguanosine + Orthophosphate (R01968, EC 3.1.3.5). Catalysed by 5'/3'-nucleotidase: surE.
  Dihydrofolate <=> Folate. Dihydrofolate + NAD+ <=> Folate + NADH + H+ (R02235, EC 1.5.1.3). Catalysed by dihydrofolate reductase: EUU25_11755.
  Folate <=> Tetrahydrofolate. Tetrahydrofolate + 2 NAD+ <=> Folate + 2 NADH + 2 H+ (R00937, EC 1.5.1.3). Catalysed by dihydrofolate reductase: EUU25_11755.
  Tetrahydrofolate <=> 10-Formyltetrahydrofolate. 10-Formyltetrahydrofolate + H2O <=> Formate + Tetrahydrofolate (R00944, EC 3.5.1.10). Catalysed by formyltetrahydrofolate deformylase: purU (EUU25_02275), purU (EUU25_08675).
  Folinic acid <=> 5,10-Methenyltetrahydrofolate. ATP + Folinic acid + H+ <=> ADP + Orthophosphate + 5,10-Methenyltetrahydrofolate (R02301, EC 6.3.3.2). Catalysed by 5-formyltetrahydrofolate cyclo-ligase: EUU25_04415.
  Tetrahydrofolate <=> 10-Formyltetrahydrofolate. L-Methionyl-tRNA + 10-Formyltetrahydrofolate <=> Tetrahydrofolate + N-Formylmethionyl-tRNA (R03940, EC 2.1.2.9). Catalysed by methionyl-tRNA formyltransferase: EUU25_07805.
  Tetrahydrofolate <=> 5,10-Methenyltetrahydrofolate. 5'-Phosphoribosylglycinamide + 5,10-Methenyltetrahydrofolate + H2O <=> 5'-Phosphoribosyl-N-formylglycinamide + Tetrahydrofolate (R04326, EC 2.1.2.2). Catalysed by phosphoribosylglycinamide formyltransferase 1: EUU25_05795.
  Folate <=> Tetrahydrofolate. Tetrahydrofolate + 2 NADP+ <=> Folate + 2 NADPH + 2 H+ (R00940, EC 1.5.1.3). Catalysed by dihydrofolate reductase: EUU25_11755.
  Dihydrofolate <=> Folate. Dihydrofolate + NADP+ <=> Folate + NADPH + H+ (R02236, EC 1.5.1.3). Catalysed by dihydrofolate reductase: EUU25_11755.
  Thiosulfate <=> Sulfite. Thiosulfate + Cyanide ion <=> Sulfite + Thiocyanate (R01931, EC 2.8.1.1). Catalysed by thiosulfate/3-mercaptopyruvate sulfurtransferase: sseA.
  AMP <=> Adenine. AMP + H2O <=> Adenine + D-Ribose 5-phosphate (R00182, EC 3.2.2.4). Catalysed by AMP nucleosidase: EUU25_05165.
  Adenosine <=> Adenine. Adenosine + Orthophosphate <=> Adenine + alpha-D-Ribose 1-phosphate (R01561, EC 2.4.2.1). Catalysed by purine-nucleoside/S-methyl-5'-thioadenosine phosphorylase / adenosine deaminase: pgeF.
  AMP <=> Adenine. AMP + Diphosphate <=> Adenine + 5-Phospho-alpha-D-ribose 1-diphosphate (R00190, EC 2.4.2.7). Catalysed by adenine phosphoribosyltransferase: EUU25_09580.
  ATP <=> AMP. ATP + H2O <=> AMP + Diphosphate (R00087, EC 3.6.1.9). Catalysed by nucleoside triphosphate diphosphatase: EUU25_03800.
  dATP <=> dADP. dATP + Pyruvate <=> dADP + Phosphoenolpyruvate (R01138, EC 2.7.1.40). Catalysed by pyruvate kinase: pyk.
  dADP <=> dAMP. ATP + dAMP <=> ADP + dADP (R01547, EC 2.7.4.3). Catalysed by adenylate kinase: EUU25_14560.
  dAMP <=> Deoxyadenosine. dAMP + H2O <=> Deoxyadenosine + Orthophosphate (R02088, EC 3.1.3.5). Catalysed by 5'/3'-nucleotidase: surE.
  L-Methionine <=> Methanethiol. L-Methionine + H2O <=> Methanethiol + Ammonia + 2-Oxobutanoate (R00654, EC 4.4.1.11). Catalysed by methionine-gamma-lyase: EUU25_02225, EUU25_15255.
  L-Methionine <=> L-Methionine S-oxide. L-Methionine + Thioredoxin disulfide + H2O <=> L-Methionine S-oxide + Thioredoxin (R02025, EC 1.8.4.14). Catalysed by L-methionine (R)-S-oxide reductase: EUU25_01010.
  Cob(I)yrinate a,c diamide <=> Adenosyl cobyrinate a,c diamide. Cob(I)yrinate a,c diamide + ATP <=> Adenosyl cobyrinate a,c diamide + Triphosphate (R05220, EC 2.5.1.17). Catalysed by cob(I)alamin adenosyltransferase: EUU25_15620.
  Phytyl diphosphate <=> Geranylgeranyl diphosphate. Geranylgeranyl diphosphate + 3 H+ + 3 NADPH <=> Phytyl diphosphate + 3 NADP+ (R02063, EC 1.3.1.83). Catalysed by geranylgeranyl diphosphate/geranylgeranyl-bacteriochlorophyllide a reductase: EUU25_10315.
  1-(5'-Phosphoribosyl)-5-amino-4-imidazolecarboxamide <=> 5-Amino-4-imidazolecarboxyamide. 1-(5'-Phosphoribosyl)-5-amino-4-imidazolecarboxamide + Diphosphate <=> 5-Amino-4-imidazolecarboxyamide + 5-Phospho-alpha-D-ribose 1-diphosphate (R04378, EC 2.4.2.7). Catalysed by adenine phosphoribosyltransferase: EUU25_09580.
  all-trans-Neurosporene <=> Chloroxanthin. all-trans-Neurosporene + H2O <=> Chloroxanthin (R07532, EC 4.2.1.131). Catalysed by carotenoid 1,2-hydratase: EUU25_10250.
  Chloroxanthin <=> 3,4-Dihydrospheroidene. Chloroxanthin + S-Adenosyl-L-methionine <=> 3,4-Dihydrospheroidene + S-Adenosyl-L-homocysteine (R07533, EC 2.1.1.210). Catalysed by demethylspheroidene O-methyltransferase: EUU25_10260.
  Chloroxanthin <=> Demethylspheroidene (R07534, EC 1.3.99.27). Catalysed by 1-hydroxycarotenoid 3,4-desaturase: crtI.
  Demethylspheroidene <=> Spheroidene. Demethylspheroidene + S-Adenosyl-L-methionine <=> Spheroidene + S-Adenosyl-L-homocysteine (R07535, EC 2.1.1.210). Catalysed by demethylspheroidene O-methyltransferase: EUU25_10260.
  Spheroidene <=> Hydroxyspheroidene. Spheroidene + H2O <=> Hydroxyspheroidene (R07536, EC 4.2.1.131). Catalysed by carotenoid 1,2-hydratase: EUU25_10250.
  Spheroidenone <=> Hydroxyspheroidenone. Spheroidenone + H2O <=> Hydroxyspheroidenone (R07539, EC 4.2.1.131). Catalysed by carotenoid 1,2-hydratase: EUU25_10250.
  Dimethylallyl diphosphate <=> tRNA containing 6-isopentenyladenosine. Dimethylallyl diphosphate + tRNA adenine <=> Diphosphate + tRNA containing 6-isopentenyladenosine (R01122, EC 2.5.1.75). Catalysed by tRNA dimethylallyltransferase: miaA (EUU25_03435).
  3-Methyl-2-oxobutanoic acid <=> L-Valine. L-Valine + H2O + NAD+ <=> 3-Methyl-2-oxobutanoic acid + Ammonia + NADH + H+ (R01434, EC 1.4.1.9). Catalysed by leucine dehydrogenase: EUU25_03365.
  3-Methyl-2-oxobutanoic acid <=> [Dihydrolipoyllysine-residue (2-methylpropanoyl)transferase] S-(2-methylpropanoyl)dihydrolipoyllysine. 3-Methyl-2-oxobutanoic acid + Enzyme N6-(lipoyl)lysine <=> [Dihydrolipoyllysine-residue (2-methylpropanoyl)transferase] S-(2-methylpropanoyl)dihydrolipoyllysine + CO2 (R01701, EC 1.2.4.4). Catalysed by 2-oxoisovalerate dehydrogenase E1 component subunit alpha: EUU25_04460; 2-oxoisovalerate dehydrogenase E1 component subunit beta: EUU25_04455; 2-oxoisovalerate dehydrogenase E1 component: EUU25_02540.
  2-Oxobutanoate <=> 2-(alpha-Hydroxypropyl)thiamine diphosphate. 2-Oxobutanoate + Thiamin diphosphate <=> 2-(alpha-Hydroxypropyl)thiamine diphosphate + CO2 (R10996, EC 1.2.4.4). Catalysed by 2-oxoisovalerate dehydrogenase E1 component subunit alpha: EUU25_04460; 2-oxoisovalerate dehydrogenase E1 component subunit beta: EUU25_04455; 2-oxoisovalerate dehydrogenase E1 component: EUU25_02540.
  2-(alpha-Hydroxypropyl)thiamine diphosphate <=> Enzyme N6-(S-propyldihydrolipoyl)lysine. 2-(alpha-Hydroxypropyl)thiamine diphosphate + Enzyme N6-(lipoyl)lysine <=> Enzyme N6-(S-propyldihydrolipoyl)lysine + Thiamin diphosphate (R10997, EC 1.2.4.4). Catalysed by 2-oxoisovalerate dehydrogenase E1 component subunit alpha: EUU25_04460; 2-oxoisovalerate dehydrogenase E1 component subunit beta: EUU25_04455; 2-oxoisovalerate dehydrogenase E1 component: EUU25_02540.
  (S)-3-Methyl-2-oxopentanoic acid <=> L-Isoleucine. L-Isoleucine + NAD+ + H2O <=> (S)-3-Methyl-2-oxopentanoic acid + Ammonia + NADH + H+ (R02196, EC 1.4.1.9). Catalysed by leucine dehydrogenase: EUU25_03365.
